Path2Models BMID000000141858: Phosphonate and phosphinate metabolism
Organism: Bifidobacterium animalis subsp. lactis CNCM I-2494
1 reaction and 1 gene.
The model assigns no subsystems; reactions are grouped by the KEGG pathway of their KEGG reaction, so a group may be only a fragment of its pathway. Arrows are two-way because the pipeline did not curate directions.

reaction | equation | compartment | EC | gene rule | PMID
MNXR18463_i: acetyl-CoA:demethylphosphinothricin N-acetyltransferase | H(+) + CoA + N-acetyl demethylphosphinothricin <=> acetyl-CoA(4-) + demethyl-phosphinothricin | intracellular | 2.3.1.- | BALAC2494_00227 | -